A KEGG organism pathway
Organism: Serratia nevei (Prokaryotes > Bacteria > Enterobacteria > Serratia)
The steps and any description are KEGG's general ones. This genome's genes are matched to them by orthology.

## Reaction sequence 1
1. Sulfate => Adenylyl sulfate. ATP + Sulfate <=> Diphosphate + Adenylyl sulfate (R00529, EC 2.7.7.4). Catalysed by sulfate adenylyltransferase subunit 1: cysN (OI978_02655); sulfate adenylyltransferase subunit 2: cysD (OI978_02660).
2. Adenylyl sulfate => 3'-Phosphoadenylyl sulfate. ATP + Adenylyl sulfate <=> ADP + 3'-Phosphoadenylyl sulfate (R00509, EC 2.7.1.25). Catalysed by adenylylsulfate kinase: cysC (OI978_02650).
3. 3'-Phosphoadenylyl sulfate => Sulfite. Thioredoxin + 3'-Phosphoadenylyl sulfate <=> Thioredoxin disulfide + Sulfite + Adenosine 3',5'-bisphosphate (R02021, EC 1.8.4.8). Catalysed by phosphoadenosine phosphosulfate reductase: OI978_02675.
4. Sulfite => Hydrogen sulfide. Hydrogen sulfide + 3 NADP+ + 3 H2O <=> Sulfite + 3 NADPH + 3 H+ (R00858, EC 1.8.1.2). Catalysed by sulfite reductase (NADPH) flavoprotein alpha-component: cysJ (OI978_02685); sulfite reductase (NADPH) hemoprotein beta-component: cysI (OI978_02680).

## Further reactions
  Thiosulfate => Tetrathionate. 2 Thiosulfate + 2 Ferricytochrome c <=> Tetrathionate + 2 Ferrocytochrome c (R00029, EC 1.8.2.2). Catalysed by thiosulfate dehydrogenase: OI978_13465.
  Hydrogen sulfide => L-Cysteine. O-Acetyl-L-serine + Hydrogen sulfide <=> L-Cysteine + Acetate (R00897, EC 2.5.1.47). Catalysed by cysteine synthase: OI978_01465, cysK (OI978_14585).
  Links Tetrathionate and Thiosulfate. Tetrathionate + 2 e- <=> 2 Thiosulfate (R10150). Catalysed by tetrathionate reductase subunit A: ttrA (OI978_15750); tetrathionate reductase subunit B: ttrB (OI978_15740); tetrathionate reductase subunit C: ttrC (OI978_15745).

Name of this pathway: Sulfur cycle - Serratia nevei
KEGG pathway snev01320
Class: Pathway map

## Modules complete in this genome
  Cysteine biosynthesis, serine => cysteine (M00021)
  Assimilatory sulfate reduction, sulfate => H2S (M00176)
